A KEGG organism pathway
Organism: Salmonella enterica subsp. enterica serovar Typhimurium LT2 (Prokaryotes > Bacteria > Enterobacteria > Salmonella)
Derived from the reference map by orthology, which does not show that the pathway is active here.

[Reactions]
- Trinitrotoluene => 4-Hydroxylamino-2,6-dinitrotoluene. Trinitrotoluene + 2 NADPH + 2 H+ <=> 4-Hydroxylamino-2,6-dinitrotoluene + 2 NADP+ + H2O (R08014, EC 1.-.-.-). Catalysed by nitroreductase: mdaA (STM0874); nitroreductase / dihydropteridine reductase: nfnB (STM0578); N-ethylmaleimide reductase: nemA (STM1436).
- 2,4-Diamino-6-nitrotoluene <=> 2,4-Diamino-6-hydroxylaminotoluene (R08034, EC 1.12.99.6). Catalysed by hydrogenase large subunit: STM1538, STM1787, hybC (STM3147); hydrogenase small subunit: STM1786, hypO (STM3150), STM1539.
- Trinitrotoluene => 4-Hydroxylamino-2,6-dinitrotoluene. Trinitrotoluene + 2 NADH + 2 H+ <=> 4-Hydroxylamino-2,6-dinitrotoluene + 2 NAD+ + H2O (R08017, EC 1.-.-.-). Catalysed by nitroreductase: mdaA; nitroreductase / dihydropteridine reductase: nfnB; N-ethylmaleimide reductase: nemA.
- Trinitrotoluene => 2-Hydroxylamino-4,6-dinitrotoluene. Trinitrotoluene + 2 NADH + 2 H+ <=> 2-Hydroxylamino-4,6-dinitrotoluene + 2 NAD+ + H2O (R08042, EC 1.-.-.-). Catalysed by nitroreductase: mdaA; nitroreductase / dihydropteridine reductase: nfnB; N-ethylmaleimide reductase: nemA.

[Compounds on the reference map, across all species]
4-Cresol; (S)-Methylmalonate semialdehyde; 2,4-Dinitrotoluene; 2,4-Diaminotoluene; Trinitrotoluene; 4-Hydroxylamino-2,6-dinitrotoluene; 2-Hydroxylamino-4,6-dinitrotoluene; 4-Amino-2,6-dinitrotoluene; 2-Amino-4,6-dinitrotoluene; 2,4-Diamino-6-nitrotoluene; 2,6-Diamino-4-nitrotoluene; 2-Amino-4-nitrotoluene; 2,4-Diamino-6-hydroxylaminotoluene; 2,4,6-Triaminotoluene; 2,4,6-Trihydroxytoluene; 2,4-Dihydroxylamino-6-nitrotoluene; 4-Amino-2-hydroxylamino-6-nitrotoluene; 4,4',6,6'-Tetranitro-2,2'-azoxytoluene; 2,4',6,6'-Tetranitro-2',4-azoxytoluene; 2,2',6,6'-Tetranitro-4,4'-azoxytoluene; 2-Amino-5-hydroxyl-4-hydroxylamino-6-nitrotoluene; 4-Acetamido-2-amino-6-nitrotoluene; 4-Methyl-5-nitrocatechol; 2-Hydroxy-5-methylquinone; 2,4,5-Trihydroxytoluene; cis,cis-2,4-Dihydroxy-5-methyl-6-oxo-2,4-hexadienoate; 4-Amino-2-nitrotoluene

Name of this pathway: Nitrotoluene degradation - Salmonella enterica subsp. enterica serovar Typhimurium LT2
KEGG pathway stm00633
Class: Metabolism > Xenobiotics biodegradation and metabolism

[Related pathways]
- Valine, leucine and isoleucine degradation; Toluene degradation
